One subsystem of 1328.20 (emmamglass/ProbioticsAndWomensHealth), a genome-scale metabolic model of Streptococcus anginosus: 5 reactions and 5 genes.
The model file names no subsystems; reactions are grouped by the subsystem or pathway that their identifiers have in BiGG, VMH, KEGG or MetaCyc, so a group may be only a fragment of its pathway.
The model names genes by KEGG entries, such as sang:SAIN_0937. These are probably homologs, not this organism's own genes.

reaction | equation | compartment | EC | gene rule | PMID
5,10-methylenetetrahydromethanopterin:glycine hydroxymethyltransferase | H4MPT + L-Serine ⇌ 5,10-Methylenetetrahydromethanopterin + H2O + Glycine | cytosol | 2.1.2.-, 2.1.2.1 | sang:SAIN_0937 | -
Fructose-Bisphosphate Aldolase, Putative | Glycerone-phosphate + Glyceraldehyde3-phosphate ⇌ D-fructose-1,6-bisphosphate | cytosol | 4.1.2.13 | sang:SAIN_0315 | -
Fructose-1,6-Bisphosphatase, Putative / D-Fructose-1,6-Bisphosphate 1-Phosphohydrolase, Putative / Fbpase, Putative | H2O + D-fructose-1,6-bisphosphate ⇌ Phosphate + D-fructose-6-phosphate | cytosol | 3.1.3.11 | sang:SAIN_0742 | -
Phosphofructokinase | ATP + D-fructose-6-phosphate ⇌ ADP + H+ + D-fructose-1,6-bisphosphate | cytosol | 2.7.1.11 | sang:SAIN_1140 | -
(2S)-Lactyl-2-Diphospho-5'-Guanosine:7,8-Didemethyl-8-Hydroxy-5-Deazariboflavin Lactylphosphotransferase | 7,8-didemethyl-8-hydroxy-5-deazariboflavin + lactyl-(2)-diphospho-(5')-guanosine → 10-[(2S,3S,4R)-5-{[(1S)-1-carboxylatoethyl phosphonato]oxy}-2,3,4-trihydroxypentyl]-8-hydroxy- 2,4-dioxo-2H,3H,4H,10H-pyrimido[4,5-b]quinolin-3-ide + H+ + GMP | cytosol | 2.7.8.28 | gah:GAH_01892 | -

Genes: sang:SAIN_0937, sang:SAIN_0742, sang:SAIN_0315, sang:SAIN_1140, gah:GAH_01892

Subsystem: Methane metabolism